Tetrahydrobiopterin metabolism in Escherichia coli O157 H7 EDL933
Subsystem of AGORA2 Escherichia coli O157 H7 EDL933, a genome-scale metabolic model of Escherichia coli O157 H7 EDL933, version 2.01. It holds 3 reactions and 2 genes.

1. 6, 7-Dihydropteridine Reductase (DHPR), EC 1.5.1.34
   6,7-dihydrobiopterin + H+ + NADH => NAD+ + 5,6,7,8-tetrahydrobiopterin  (cytosol)
   Genes: Z_RS03135

2. GTP Cyclohydrolase I (GTPCI), EC 3.5.4.16
   GTP + H2O => 7,8-dihydroneopterin 3-triphosphate(4-) + Formate + H+  (cytosol)
   Genes: 155864.8.2931_1.peg

3. NADPH:6, 7-Dihydropteridine Oxidoreductase Ec:1.5.1.34 (r0398)
   6,7-dihydrobiopterin + H+ + NADPH => NADP+ + 5,6,7,8-tetrahydrobiopterin  (cytosol)
   Genes: Z_RS03135